One subsystem of Fig3A_workspace (cristalzucsd/Achromobacter_xylosoxidans), a genome-scale metabolic model of Achromobacter: 3 reactions.
The model file names no subsystems; reactions are grouped by the subsystem or pathway that their identifiers have in BiGG, VMH, KEGG or MetaCyc, so a group may be only a fragment of its pathway.

1. D Galactosamine transport via PEPPyr  periplasm
   D Galactosamine C6H13NO5 [periplasm] + Phosphoenolpyruvate [cytosol] → D Galactosamine 6 phosphate C6H14NO8P [cytosol] + Pyruvate [cytosol]
   MetaNetX MNXR99932

2. N Acetyl D Galactosamine 6 phosphate isomerase, EC 5.3.1.-
   D Galactosamine 6 phosphate C6H14NO8P + H2O → Ammonium + D-Tagatose 6-phosphate  (cytosol)
   Rhea 47680, 47681; KEGG R08365; MetaNetX MNXR99931

3. Raffinose hydrolase, EC 3.2.1.26
   H2O + Raffinose → D-Fructose + Melibiose  (periplasm)
   MetaNetX MNXR143330

Subsystem: Alternate Carbon source